One subsystem of Veillonella_atypica (ChildrenGutMicrobialGEMs), a genome-scale metabolic model of Veillonella atypica: 4 reactions.

reaction | equation | compartment | EC | gene rule | PMID
6-Carboxyhyxanoate:CoA ligase (AMP-forming) | H+ + ATP + CoA + Pimelate → PPi + AMP + Pimeloyl-CoA | cytosol | 6.2.1.14 | - | -
6-Carboxyhexanoyl-CoA:L-alanine C-carboxyhexanoyltransferase | H+ + L-Alanine + Pimeloyl-CoA → CoA + CO2 + 8-Amino-7-oxononanoate | cytosol | 2.3.1.47 | - | -
S-Adenosyl-L-methionine:8-amino-7-oxononanoate aminotransferase | S-Adenosyl-L-methionine + 8-Amino-7-oxononanoate ⇌ 7-8-Diaminononanoate + S-Adenosyl-4-methylthio-2-oxobutanoate | cytosol | 2.6.1.62 | - | -
7,8-Diaminononanoate:carbon-dioxide cyclo-ligase | ATP + CO2 + 7-8-Diaminononanoate → 3 H+ + ADP + Phosphate + Dethiobiotin | cytosol | 6.3.3.3 | - | -

Subsystem: Biotin metabolism